1965551.0 (lanl/friendlyNets): Folate biosynthesis
Organism: Faecalibacterium sp. An122
4 reactions and 4 genes.
The model file names no subsystems; reactions are grouped by the subsystem or pathway that their identifiers have in BiGG, VMH, KEGG or MetaCyc, so a group may be only a fragment of its pathway.

- 2,5-Diamino-6-(5'-triphosphoryl-3',4'-trihydroxy-2'-oxopentyl)- amino-4-oxopyrimidine -> 7,8-Dihydroneopterin 3'-triphosphate + H2O in the cytosol. 2-Amino-4-hydroxy-6-(erythro-1,2,3-trihydroxypropyl) dihydropteridine triphosphate hydrolase (EC 3.5.4.16), encoded by WP_087363784.1.
- 3 H2O + 7,8-Dihydroneopterin 3'-triphosphate -> Dihydroneopterin + 3 Phosphate + 3 H+ in the cytosol. 2-Amino-4-hydroxy-6-(erythro-1,2,3-trihydroxypropyl) dihydropteridine triphosphate phosphohydrolase (alkaline optimum) (EC 3.1.3.1), encoded by WP_087384505.1.
- Dihydropteroate + ATP + L-Glutamate -> ADP + Phosphate + H+ + Dihydrofolate in the cytosol. 7,8-dihydropteroate:L-glutamate ligase (ADP-forming) (EC 6.3.2.12, 6.3.2.17), encoded by (WP_087385121.1 or WP_087384507.1) and (WP_087385121.1 or WP_087384507.1).
- ATP + L-Glutamate + Tetrahydrofolate -> THF-L-glutamate + ADP + Phosphate + H+ in the cytosol. Tetrahydrofolate:L-glutamate gamma-ligase (ADP-forming) (EC 6.3.2.17), encoded by WP_087385121.1 or WP_087384507.1.

Genes: WP_087363784.1, WP_087384505.1, WP_087385121.1, WP_087384507.1